Carbon metabolism - Castellaniella ginsengisoli
KEGG pathway cgin01200
Organism: Castellaniella ginsengisoli (Prokaryotes > Bacteria > Betaproteobacteria > Castellaniella)
Derived from the reference map by orthology, which does not show that the pathway is active here.
Class: Pathway map

Carbon metabolism is the most basic aspect of life. This map presents an overall view of central carbon metabolism, where the number of carbons is shown for each compound denoted by a circle, excluding a cofactor (CoA, CoM, THF, or THMPT) that is replaced by an asterisk. The map contains carbon utilization pathways of glycolysis (map00010), pentose phosphate pathway (map00030), and citrate cycle (map00020), and six known carbon fixation pathways (map00710 and map00720) as well as some pathways of methane metabolism (map00680). The six carbon fixation pathways are: (1) reductive pentose phosphate cycle (Calvin cycle) in plants and cyanobacteria that perform oxygenic photosynthesis, (2) reductive citrate cycle in photosynthetic green sulfur bacteria and some chemolithoautotrophs, (3) 3-hydroxypropionate bi-cycle in photosynthetic green nonsulfur bacteria, two variants of 4-hydroxybutyrate pathways in Crenarchaeota called (4) hydroxypropionate-hydroxybutyrate cycle and (5) dicarboxylate-hydroxybutyrate cycle, and (6) reductive acetyl-CoA pathway in methanogenic bacteria.

## Citrate cycle (TCA cycle, Krebs cycle) (module M00009, complete in this genome)
1) Acetyl-CoA + Oxaloacetate <=> Citrate. Citrate + CoA <=> Acetyl-CoA + H2O + Oxaloacetate (R00351, EC 2.3.3.1, 2.3.3.5). Catalysed by citrate synthase: ABRZ00_09610; 2-methylcitrate synthase: prpC (ABRZ00_09565).
2) Citrate => Isocitrate. Citrate <=> cis-Aconitate + H2O (R01325, EC 4.2.1.3). Catalysed by aconitate hydratase 2 / 2-methylisocitrate dehydratase: acnB (ABRZ00_09545); aconitate hydratase A / 2-methylisocitrate dehydratase: acnA (ABRZ00_04015). Then: Isocitrate <=> cis-Aconitate + H2O (R01900, EC 4.2.1.3). Catalysed by aconitate hydratase 2 / 2-methylisocitrate dehydratase: acnB; aconitate hydratase A / 2-methylisocitrate dehydratase: acnA. Alternatively: Citrate <=> Isocitrate (R01324, EC 4.2.1.3). Catalysed by aconitate hydratase 2 / 2-methylisocitrate dehydratase: acnB; aconitate hydratase A / 2-methylisocitrate dehydratase: acnA.
3) Isocitrate => 2-Oxoglutarate. Isocitrate + NADP+ <=> Oxalosuccinate + NADPH + H+ (R01899, EC 1.1.1.42). Catalysed by isocitrate dehydrogenase: icd (ABRZ00_01240). Then: Oxalosuccinate <=> 2-Oxoglutarate + CO2 (R00268, EC 1.1.1.42). Catalysed by isocitrate dehydrogenase: icd. Alternatively: Isocitrate + NADP+ <=> 2-Oxoglutarate + CO2 + NADPH + H+ (R00267, EC 1.1.1.42). Catalysed by isocitrate dehydrogenase: icd.
4) 2-Oxoglutarate + Enzyme N6-(lipoyl)lysine => [Dihydrolipoyllysine-residue succinyltransferase] S-succinyldihydrolipoyllysine. 2-Oxoglutarate + Thiamin diphosphate <=> 3-Carboxy-1-hydroxypropyl-ThPP + CO2 (R00621, EC 1.2.4.2). Catalysed by 2-oxoglutarate dehydrogenase E1 component: ABRZ00_09720. Then: 3-Carboxy-1-hydroxypropyl-ThPP + Enzyme N6-(lipoyl)lysine <=> [Dihydrolipoyllysine-residue succinyltransferase] S-succinyldihydrolipoyllysine + Thiamin diphosphate (R03316, EC 1.2.4.2). Catalysed by 2-oxoglutarate dehydrogenase E1 component: ABRZ00_09720. Alternatively: 2-Oxoglutarate + Enzyme N6-(lipoyl)lysine <=> [Dihydrolipoyllysine-residue succinyltransferase] S-succinyldihydrolipoyllysine + CO2 (R01700, EC 1.2.4.2). Catalysed by 2-oxoglutarate dehydrogenase E1 component: ABRZ00_09720.
5) [Dihydrolipoyllysine-residue succinyltransferase] S-succinyldihydrolipoyllysine => Succinyl-CoA + Enzyme N6-(dihydrolipoyl)lysine. Succinyl-CoA + Enzyme N6-(dihydrolipoyl)lysine <=> CoA + [Dihydrolipoyllysine-residue succinyltransferase] S-succinyldihydrolipoyllysine (R02570, EC 2.3.1.61). Catalysed by 2-oxoglutarate dehydrogenase E2 component (dihydrolipoamide succinyltransferase): odhB (ABRZ00_09725).
6) Enzyme N6-(dihydrolipoyl)lysine => Enzyme N6-(lipoyl)lysine. Enzyme N6-(dihydrolipoyl)lysine + NAD+ <=> Enzyme N6-(lipoyl)lysine + NADH + H+ (R07618, EC 1.8.1.4). Catalysed by dihydrolipoyl dehydrogenase: lpdA (ABRZ00_09730), lpdA (ABRZ00_11440), lpdA (ABRZ00_12340), ABRZ00_12380.
7) Succinyl-CoA <=> Succinate. ATP + Succinate + CoA <=> ADP + Orthophosphate + Succinyl-CoA (R00405, EC 6.2.1.5). Catalysed by succinyl-CoA synthetase alpha subunit: sucD (ABRZ00_13030); succinyl-CoA synthetase beta subunit: sucC (ABRZ00_13035).
8) Succinate <=> Fumarate. Quinone + Succinate <=> Hydroquinone + Fumarate (R02164, EC 1.3.5.1). Catalysed by succinate dehydrogenase flavoprotein subunit: sdhA (ABRZ00_09595); succinate dehydrogenase iron-sulfur subunit: ABRZ00_09600; succinate dehydrogenase cytochrome b subunit: sdhC (ABRZ00_09585); succinate dehydrogenase membrane anchor subunit: sdhD (ABRZ00_09590).
9) Fumarate <=> (S)-Malate. (S)-Malate <=> Fumarate + H2O (R01082, EC 4.2.1.2). Catalysed by fumarate hydratase, class II: fumC (ABRZ00_12010).
10) (S)-Malate <=> Oxaloacetate. (S)-Malate + NAD+ <=> Oxaloacetate + NADH + H+ (R00342, EC 1.1.1.37). Catalysed by malate dehydrogenase: ABRZ00_09575.

## Glycolysis, core module involving three-carbon compounds (module M00002, complete in this genome)
1) Glycerone phosphate <=> D-Glyceraldehyde 3-phosphate. D-Glyceraldehyde 3-phosphate <=> Glycerone phosphate (R01015, EC 5.3.1.1). Catalysed by triosephosphate isomerase (TIM): tpiA (ABRZ00_09340).
2) D-Glyceraldehyde 3-phosphate <=> 3-Phospho-D-glyceroyl phosphate. D-Glyceraldehyde 3-phosphate + Orthophosphate + NAD+ <=> 3-Phospho-D-glyceroyl phosphate + NADH + H+ (R01061, EC 1.2.1.12). Catalysed by glyceraldehyde 3-phosphate dehydrogenase (phosphorylating): gap (ABRZ00_08600).
3) 3-Phospho-D-glyceroyl phosphate <=> 3-Phospho-D-glycerate. ATP + 3-Phospho-D-glycerate <=> ADP + 3-Phospho-D-glyceroyl phosphate (R01512, EC 2.7.2.3). Catalysed by phosphoglycerate kinase: ABRZ00_08605.
4) 3-Phospho-D-glycerate <=> 2-Phospho-D-glycerate. 2-Phospho-D-glycerate <=> 3-Phospho-D-glycerate (R01518, EC 5.4.2.11). Catalysed by 2,3-bisphosphoglycerate-dependent phosphoglycerate mutase: gpmA (ABRZ00_03655).
5) 2-Phospho-D-glycerate <=> Phosphoenolpyruvate. 2-Phospho-D-glycerate <=> Phosphoenolpyruvate + H2O (R00658, EC 4.2.1.11). Catalysed by enolase 1/2/3: eno (ABRZ00_01760).
6) Phosphoenolpyruvate => Pyruvate. ATP + Pyruvate <=> ADP + Phosphoenolpyruvate (R00200, EC 2.7.1.40). Catalysed by pyruvate kinase: pyk (ABRZ00_05105), pyk (ABRZ00_10325).

## Pentose phosphate pathway, non-oxidative phase, fructose-6P => ribose-5P (module M00007, complete in this genome)
1) D-Fructose 6-phosphate + D-Glyceraldehyde 3-phosphate <=> D-Erythrose 4-phosphate + D-Xylulose 5-phosphate (R01067, EC 2.2.1.1). Catalysed by transketolase: tkt (ABRZ00_08595).
2) D-Erythrose 4-phosphate + D-Fructose 6-phosphate <=> Sedoheptulose 7-phosphate + D-Glyceraldehyde 3-phosphate. Sedoheptulose 7-phosphate + D-Glyceraldehyde 3-phosphate <=> D-Erythrose 4-phosphate + D-Fructose 6-phosphate (R08575, EC 2.2.1.2). Catalysed by transaldolase: tal (ABRZ00_02795).
3) Sedoheptulose 7-phosphate + D-Glyceraldehyde 3-phosphate <=> D-Ribose 5-phosphate + D-Xylulose 5-phosphate (R01641, EC 2.2.1.1). Catalysed by transketolase: tkt.
4) D-Xylulose 5-phosphate <=> D-Ribulose 5-phosphate. D-Ribulose 5-phosphate <=> D-Xylulose 5-phosphate (R01529, EC 5.1.3.1). Catalysed by ribulose-phosphate 3-epimerase: rpe (ABRZ00_07100).
5) D-Ribulose 5-phosphate <=> D-Ribose 5-phosphate. D-Ribose 5-phosphate <=> D-Ribulose 5-phosphate (R01056, EC 5.3.1.6). Catalysed by ribose 5-phosphate isomerase A: rpiA (ABRZ00_10155).

## Methylcitrate cycle (module M00982, complete in this genome)
1) Oxaloacetate + Propanoyl-CoA <=> 2-Methylcitrate. 2-Methylcitrate + CoA <=> Propanoyl-CoA + Oxaloacetate + H2O (R00931, EC 2.3.3.5). Catalysed by 2-methylcitrate synthase: prpC.
2) 2-Methylcitrate => 2-Methyl-trans-aconitate. Reaction R11263. No gene is listed for this step.
3) 2-Methyl-trans-aconitate => (Z)-But-2-ene-1,2,3-tricarboxylate. Reaction R11264. No gene is listed for this step.
  Alternative to steps 2-3: 2-Methylcitrate => (Z)-But-2-ene-1,2,3-tricarboxylate. 2-Methylcitrate <=> (Z)-But-2-ene-1,2,3-tricarboxylate + H2O (R04424, EC 4.2.1.79). Catalysed by 2-methylcitrate dehydratase: ABRZ00_09560.
4) (Z)-But-2-ene-1,2,3-tricarboxylate <=> (2S,3R)-3-Hydroxybutane-1,2,3-tricarboxylate. (2S,3R)-3-Hydroxybutane-1,2,3-tricarboxylate <=> (Z)-But-2-ene-1,2,3-tricarboxylate + H2O (R04425, EC 4.2.1.99). Catalysed by aconitate hydratase 2 / 2-methylisocitrate dehydratase: acnB; aconitate hydratase A / 2-methylisocitrate dehydratase: acnA.
5) (2S,3R)-3-Hydroxybutane-1,2,3-tricarboxylate <=> Succinate. (2S,3R)-3-Hydroxybutane-1,2,3-tricarboxylate <=> Pyruvate + Succinate (R00409, EC 4.1.3.30). Catalysed by isocitrate/methylisocitrate lyase: aceA (ABRZ00_00890); methylisocitrate lyase: prpB (ABRZ00_09570).
6) Succinate <=> Fumarate. Reaction R02164 (sdhA, ABRZ00_09600, sdhC, sdhD), as in step 8 of module M00009.
7) Fumarate <=> (S)-Malate. Reaction R01082 (fumC), as in step 9 of module M00009.
8) (S)-Malate <=> Oxaloacetate. Reaction R00342 (ABRZ00_09575), as in step 10 of module M00009.

## Glyoxylate cycle (module M00012, complete in this genome)
1) Acetyl-CoA + Oxaloacetate <=> Citrate. Reaction R00351 (ABRZ00_09610, prpC), as in step 1 of module M00009.
2) Citrate => cis-Aconitate. Reaction R01325 (acnB, acnA), as in step 2 of module M00009.
3) cis-Aconitate => Isocitrate. Reaction R01900 (acnB, acnA), as in step 2 of module M00009.
4) Isocitrate => Glyoxylate. Isocitrate <=> Succinate + Glyoxylate (R00479, EC 4.1.3.1). Catalysed by isocitrate/methylisocitrate lyase: aceA.
5) Acetyl-CoA + Glyoxylate <=> (S)-Malate. (S)-Malate + CoA <=> Acetyl-CoA + H2O + Glyoxylate (R00472, EC 2.3.3.9). Catalysed by malate synthase: ABRZ00_05110.
6) (S)-Malate <=> Oxaloacetate. Reaction R00342 (ABRZ00_09575), as in step 10 of module M00009.

## Glycine cleavage system (module M00621, complete in this genome)
1) Glycine + Lipoylprotein <=> [Protein]-S8-aminomethyldihydrolipoyllysine + CO2 (R03425, EC 1.4.4.2). Catalysed by glycine cleavage system P protein (glycine dehydrogenase): gcvP (ABRZ00_08710).
2) [Protein]-S8-aminomethyldihydrolipoyllysine + Tetrahydrofolate <=> Dihydrolipoylprotein + 5,10-Methylenetetrahydrofolate + Ammonia (R04125, EC 2.1.2.10). Catalysed by glycine cleavage system T protein (aminomethyltransferase): gcvT (ABRZ00_08700).
3) Dihydrolipoylprotein => Lipoylprotein. Dihydrolipoylprotein + NAD+ <=> Lipoylprotein + NADH + H+ (R03815, EC 1.8.1.4). Catalysed by dihydrolipoyl dehydrogenase: lpdA, ABRZ00_12380.
4) From the substrate of step 2: Glycine + Tetrahydrofolate => Ammonia + 5,10-Methylenetetrahydrofolate. Glycine + Tetrahydrofolate + NAD+ <=> 5,10-Methylenetetrahydrofolate + Ammonia + CO2 + NADH + H+ (R01221, EC 1.4.1.27). Catalysed by glycine cleavage system P protein (glycine dehydrogenase): gcvP; dihydrolipoyl dehydrogenase: lpdA, ABRZ00_12380; glycine cleavage system T protein (aminomethyltransferase): gcvT; glycine cleavage system H protein: gcvH (ABRZ00_08705).

## Serine biosynthesis, glycerate-3P => serine (module M00020, complete in this genome)
1) 3-Phospho-D-glycerate => 3-Phosphonooxypyruvate. 3-Phospho-D-glycerate + NAD+ <=> 3-Phosphonooxypyruvate + NADH + H+ (R01513, EC 1.1.1.95). Catalysed by D-3-phosphoglycerate dehydrogenase / 2-oxoglutarate reductase: serA (ABRZ00_08275).
2) 3-Phosphonooxypyruvate => O-Phospho-L-serine. O-Phospho-L-serine + 2-Oxoglutarate <=> 3-Phosphonooxypyruvate + L-Glutamate (R04173, EC 2.6.1.52). Catalysed by phosphoserine aminotransferase: serC (ABRZ00_01060).
3) O-Phospho-L-serine => L-Serine. O-Phospho-L-serine + H2O <=> L-Serine + Orthophosphate (R00582, EC 3.1.3.3). Catalysed by phosphoserine phosphatase: serB (ABRZ00_02290).

## Cysteine biosynthesis, serine => cysteine (module M00021, complete in this genome)
1) L-Serine => O-Acetyl-L-serine. L-Serine + Acetyl-CoA <=> O-Acetyl-L-serine + CoA (R00586, EC 2.3.1.30). Catalysed by serine O-acetyltransferase: cysE (ABRZ00_02475).
2) O-Acetyl-L-serine + Hydrogen sulfide => L-Cysteine. O-Acetyl-L-serine + Hydrogen sulfide <=> L-Cysteine + Acetate (R00897, EC 2.5.1.47). Catalysed by cysteine synthase: ABRZ00_09310.

## Phosphate acetyltransferase-acetate kinase pathway, acetyl-CoA => acetate (module M00579, complete in this genome)
1) Acetyl-CoA <=> Acetyl phosphate. Acetyl-CoA + Orthophosphate <=> CoA + Acetyl phosphate (R00230, EC 2.3.1.8). Catalysed by phosphate acetyltransferase: ABRZ00_09805.
2) Acetyl phosphate <=> Acetate. ATP + Acetate <=> ADP + Acetyl phosphate (R00315, EC 2.7.2.1). Catalysed by acetate kinase: ABRZ00_09800.

## Reductive pentose phosphate cycle (Calvin cycle) (module M00165, partly present)
1) CO2 + D-Ribulose 1,5-bisphosphate => 3-Phospho-D-glycerate. Reaction R00024. No gene is listed for this step.
2) 3-Phospho-D-glycerate <=> 3-Phospho-D-glyceroyl phosphate. Reaction R01512 (ABRZ00_08605), as in step 3 of module M00002.
3) 3-Phospho-D-glyceroyl phosphate <=> D-Glyceraldehyde 3-phosphate. Reaction R01061 (gap), as in step 2 of module M00002.
4) D-Glyceraldehyde 3-phosphate <=> Glycerone phosphate. Reaction R01015 (tpiA), as in step 1 of module M00002.
5) D-Glyceraldehyde 3-phosphate + Glycerone phosphate <=> D-Fructose 1,6-bisphosphate. D-Fructose 1,6-bisphosphate <=> Glycerone phosphate + D-Glyceraldehyde 3-phosphate (R01068, EC 4.1.2.13). Catalysed by fructose-bisphosphate aldolase, class II: fba (ABRZ00_08850).
6) D-Fructose 1,6-bisphosphate => D-Fructose 6-phosphate. D-Fructose 1,6-bisphosphate + H2O <=> D-Fructose 6-phosphate + Orthophosphate (R00762, EC 3.1.3.11). Catalysed by fructose-1,6-bisphosphatase I: ABRZ00_10370.
7) D-Fructose 6-phosphate + D-Glyceraldehyde 3-phosphate <=> D-Erythrose 4-phosphate + D-Xylulose 5-phosphate. Reaction R01067 (tkt), as in step 1 of module M00007.
8) D-Erythrose 4-phosphate + Glycerone phosphate => Sedoheptulose 1,7-bisphosphate. Sedoheptulose 1,7-bisphosphate <=> Glycerone phosphate + D-Erythrose 4-phosphate (R01829, EC 4.1.2.13). Catalysed by fructose-bisphosphate aldolase, class II: fba.
9) From the product of step 7: D-Erythrose 4-phosphate + D-Fructose 6-phosphate <=> Sedoheptulose 7-phosphate + D-Glyceraldehyde 3-phosphate. Reaction R08575 (tal), as in step 2 of module M00007.
10) From the product of step 8: Sedoheptulose 1,7-bisphosphate => Sedoheptulose 7-phosphate. Reaction R01845. No gene is listed for this step.
11) Sedoheptulose 7-phosphate + D-Glyceraldehyde 3-phosphate <=> D-Ribose 5-phosphate + D-Xylulose 5-phosphate. Reaction R01641 (tkt), as in step 3 of module M00007.
12) D-Ribose 5-phosphate <=> D-Ribulose 5-phosphate. Reaction R01056 (rpiA), as in step 5 of module M00007.
13) From the product of step 11: D-Xylulose 5-phosphate <=> D-Ribulose 5-phosphate. Reaction R01529 (rpe), as in step 4 of module M00007.
14) D-Ribulose 5-phosphate => D-Ribulose 1,5-bisphosphate. Reaction R01523. No gene is listed for this step.

## Pentose phosphate pathway (Pentose phosphate cycle) (module M00004, partly present)
1) beta-D-Glucose 6-phosphate => D-Glucono-1,5-lactone 6-phosphate. Reaction R02736 or R10907. No gene is listed for this step.
2) D-Glucono-1,5-lactone 6-phosphate => 6-Phospho-D-gluconate. Reaction R02035. No gene is listed for this step.
3) 6-Phospho-D-gluconate => D-Ribulose 5-phosphate. 6-Phospho-D-gluconate + NADP+ <=> D-Ribulose 5-phosphate + CO2 + NADPH + H+ (R01528, EC 1.1.1.44). Catalysed by 6-phosphogluconate dehydrogenase: gnd (ABRZ00_02490). Alternatively: 6-Phospho-D-gluconate + NAD+ <=> D-Ribulose 5-phosphate + CO2 + NADH + H+ (R10221, EC 1.1.1.343). Catalysed by 6-phosphogluconate dehydrogenase: gnd.
4) D-Ribulose 5-phosphate <=> D-Xylulose 5-phosphate. Reaction R01529 (rpe), as in step 4 of module M00007.
5) From the product of step 3: D-Ribulose 5-phosphate <=> D-Ribose 5-phosphate. Reaction R01056 (rpiA), as in step 5 of module M00007.
6) D-Ribose 5-phosphate + D-Xylulose 5-phosphate <=> Sedoheptulose 7-phosphate + D-Glyceraldehyde 3-phosphate. Reaction R01641 (tkt), as in step 3 of module M00007.
7) Sedoheptulose 7-phosphate + D-Glyceraldehyde 3-phosphate <=> D-Erythrose 4-phosphate + D-Fructose 6-phosphate. Reaction R08575 (tal), as in step 2 of module M00007.
8) D-Erythrose 4-phosphate + D-Xylulose 5-phosphate <=> D-Fructose 6-phosphate + D-Glyceraldehyde 3-phosphate. Reaction R01067 (tkt), as in step 1 of module M00007.
9) D-Fructose 6-phosphate <=> alpha-D-Glucose 6-phosphate. alpha-D-Glucose 6-phosphate <=> D-Fructose 6-phosphate (R13199, EC 5.3.1.9). Catalysed by glucose-6-phosphate isomerase: pgi (ABRZ00_05975).
10) alpha-D-Glucose 6-phosphate <=> beta-D-Glucose 6-phosphate (R02739, EC 5.3.1.9). Catalysed by glucose-6-phosphate isomerase: pgi.

## Formaldehyde assimilation, serine pathway (module M00346, partly present)
1) Glycine => L-Serine. 5,10-Methylenetetrahydrofolate + Glycine + H2O <=> Tetrahydrofolate + L-Serine (R00945, EC 2.1.2.1). Catalysed by glycine hydroxymethyltransferase: glyA (ABRZ00_06780).
2) L-Serine => Hydroxypyruvate. Reaction R00588. No gene is listed for this step.
3) Hydroxypyruvate => D-Glycerate. D-Glycerate + NAD+ <=> Hydroxypyruvate + NADH + H+ (R01388, EC 1.1.1.29). Catalysed by glycerate dehydrogenase: ABRZ00_12000.
4) D-Glycerate => 2-Phospho-D-glycerate. D-Glycerate + ATP <=> 2-Phospho-D-glycerate + ADP (R08572, EC 2.7.1.165). Catalysed by glycerate 2-kinase: ABRZ00_05095.
5) 2-Phospho-D-glycerate <=> Phosphoenolpyruvate. Reaction R00658 (eno), as in step 5 of module M00002.
6) Phosphoenolpyruvate => Oxaloacetate. Orthophosphate + Oxaloacetate <=> H2O + Phosphoenolpyruvate + CO2 (R00345, EC 4.1.1.31). Catalysed by phosphoenolpyruvate carboxylase: ppc (ABRZ00_03225).
7) Oxaloacetate <=> (S)-Malate. Reaction R00342 (ABRZ00_09575), as in step 10 of module M00009.
8) (S)-Malate => L-Malyl-CoA. Reaction R01256. No gene is listed for this step.
9) L-Malyl-CoA <=> Glyoxylate. Reaction R00473. No gene is listed for this step.
10) Glyoxylate => Glycine. Reaction R00588. No gene is listed for this step.

## Semi-phosphorylative Entner-Doudoroff pathway, gluconate => glycerate-3P (module M00308, partly present)
1) D-Gluconic acid => 2-Dehydro-3-deoxy-D-gluconate. Reaction R01538. No gene is listed for this step.
2) 2-Dehydro-3-deoxy-D-gluconate => 2-Dehydro-3-deoxy-6-phospho-D-gluconate. ATP + 2-Dehydro-3-deoxy-D-gluconate <=> ADP + 2-Dehydro-3-deoxy-6-phospho-D-gluconate (R01541, EC 2.7.1.45). Catalysed by 2-dehydro-3-deoxygluconokinase: ABRZ00_02210.
3) 2-Dehydro-3-deoxy-6-phospho-D-gluconate <=> D-Glyceraldehyde 3-phosphate + Pyruvate (R05605, EC 4.1.2.14). Catalysed by 2-dehydro-3-deoxyphosphogluconate aldolase / (4S)-4-hydroxy-2-oxoglutarate aldolase: eda (ABRZ00_02200).
4) D-Glyceraldehyde 3-phosphate <=> 3-Phospho-D-glyceroyl phosphate. Reaction R01061 (gap), as in step 2 of module M00002.
5) 3-Phospho-D-glyceroyl phosphate <=> 3-Phospho-D-glycerate. Reaction R01512 (ABRZ00_08605), as in step 3 of module M00002.

## Further reactions
  Acetyl-CoA => Malonyl-CoA. ATP + Acetyl-CoA + HCO3- <=> ADP + Orthophosphate + Malonyl-CoA (R00742, EC 6.4.1.2). Catalysed by acetyl-CoA carboxylase, biotin carboxylase subunit: accC (ABRZ00_06660); acetyl-CoA carboxylase carboxyl transferase subunit alpha: ABRZ00_02430; acetyl-CoA carboxylase carboxyl transferase subunit beta: accD (ABRZ00_02035); acetyl-CoA carboxylase biotin carboxyl carrier protein: accB (ABRZ00_06655); acetyl-CoA/propionyl-CoA/long-chain acyl-CoA carboxylase, biotin carboxylase, biotin carboxyl carrier protein: ABRZ00_09400.
  3-Hydroxypropionyl-CoA => Propenoyl-CoA. 3-Hydroxypropionyl-CoA <=> Propenoyl-CoA + H2O (R03045, EC 4.2.1.17). Catalysed by 3-hydroxyacyl-CoA dehydrogenase / enoyl-CoA hydratase / 3-hydroxybutyryl-CoA epimerase: ABRZ00_05555.
  Propanoyl-CoA => (S)-Methylmalonyl-CoA. ATP + Propanoyl-CoA + HCO3- <=> ADP + Orthophosphate + (S)-Methylmalonyl-CoA (R01859, EC 6.4.1.3). Catalysed by acetyl-CoA/propionyl-CoA/long-chain acyl-CoA carboxylase, biotin carboxylase, biotin carboxyl carrier protein: ABRZ00_09400.
  Crotonoyl-CoA <=> (S)-3-Hydroxybutanoyl-CoA. (S)-3-Hydroxybutanoyl-CoA <=> Crotonoyl-CoA + H2O (R03026, EC 4.2.1.17). Catalysed by 3-hydroxyacyl-CoA dehydrogenase / enoyl-CoA hydratase / 3-hydroxybutyryl-CoA epimerase: ABRZ00_05555.
  (S)-3-Hydroxybutanoyl-CoA <=> Acetoacetyl-CoA. (S)-3-Hydroxybutanoyl-CoA + NAD+ <=> Acetoacetyl-CoA + NADH + H+ (R01975, EC 1.1.1.35). Catalysed by 3-hydroxyacyl-CoA dehydrogenase / enoyl-CoA hydratase / 3-hydroxybutyryl-CoA epimerase: ABRZ00_05555; 3-hydroxyacyl-CoA dehydrogenase: ABRZ00_05955.
  Acetoacetyl-CoA <=> Acetyl-CoA. 2 Acetyl-CoA <=> CoA + Acetoacetyl-CoA (R00238, EC 2.3.1.9). Catalysed by acetyl-CoA C-acetyltransferase: ABRZ00_04845, ABRZ00_05560, ABRZ00_13375.
  Pyruvate => Phosphoenolpyruvate. ATP + Pyruvate + H2O <=> AMP + Phosphoenolpyruvate + Orthophosphate (R00199, EC 2.7.9.2). Catalysed by pyruvate, water dikinase: ppsA (ABRZ00_12215).
  Acetoacetyl-CoA <=> (R)-3-Hydroxybutanoyl-CoA. (R)-3-Hydroxybutanoyl-CoA + NADP+ <=> Acetoacetyl-CoA + NADPH + H+ (R01977, EC 1.1.1.36). Catalysed by acetoacetyl-CoA reductase: ABRZ00_09840.
  Hydrogen peroxide => Oxygen. 2 Hydrogen peroxide <=> Oxygen + 2 H2O (R00009, EC 1.11.1.6). Catalysed by catalase: ABRZ00_07455.
  Acetate => Acetyl-CoA. ATP + Acetate + CoA <=> AMP + Diphosphate + Acetyl-CoA (R00235, EC 6.2.1.1). Catalysed by acetyl-CoA synthetase: acs (ABRZ00_01820), ABRZ00_02655, acs (ABRZ00_13180).
  10-Formyltetrahydrofolate => 5,10-Methenyltetrahydrofolate. 5,10-Methenyltetrahydrofolate + H2O <=> 10-Formyltetrahydrofolate + H+ (R01655, EC 3.5.4.9). Catalysed by methylenetetrahydrofolate dehydrogenase (NADP+) / methenyltetrahydrofolate cyclohydrolase: folD (ABRZ00_12365).
  5,10-Methenyltetrahydrofolate => 5,10-Methylenetetrahydrofolate. 5,10-Methylenetetrahydrofolate + NADP+ <=> 5,10-Methenyltetrahydrofolate + NADPH (R01220, EC 1.5.1.5). Catalysed by methylenetetrahydrofolate dehydrogenase (NADP+) / methenyltetrahydrofolate cyclohydrolase: folD.
  5,10-Methylenetetrahydrofolate => 5-Methyltetrahydrofolate. 5-Methyltetrahydrofolate + NAD+ <=> 5,10-Methylenetetrahydrofolate + NADH + H+ (R07168, EC 1.5.1.54). Catalysed by methylenetetrahydrofolate reductase (NADH): metF (ABRZ00_04145).
  3-Oxopropanoate => Acetyl-CoA. 3-Oxopropanoate + CoA + NAD+ <=> Acetyl-CoA + CO2 + NADH + H+ (R00705, EC 1.2.1.18, 1.2.1.27). Catalysed by malonate-semialdehyde dehydrogenase (acetylating) / methylmalonate-semialdehyde dehydrogenase: ABRZ00_01875.
  3-Oxopropanoate => Acetyl-CoA. 3-Oxopropanoate + CoA + NADP+ <=> Acetyl-CoA + CO2 + NADPH + H+ (R00706, EC 1.2.1.18). Catalysed by malonate-semialdehyde dehydrogenase (acetylating) / methylmalonate-semialdehyde dehydrogenase: ABRZ00_01875.
  6-Phospho-D-gluconate => 2-Dehydro-3-deoxy-6-phospho-D-gluconate. 6-Phospho-D-gluconate <=> 2-Dehydro-3-deoxy-6-phospho-D-gluconate + H2O (R02036, EC 4.2.1.12). Catalysed by phosphogluconate dehydratase: edd (ABRZ00_02245).
  (S)-Malate <=> Pyruvate + CO2. (S)-Malate + NADP+ <=> Pyruvate + CO2 + NADPH + H+ (R00216, EC 1.1.1.40). Catalysed by malate dehydrogenase (oxaloacetate-decarboxylating)(NADP+): ABRZ00_08575, ABRZ00_09715.
  D-Ribose 5-phosphate <=> 5-Phospho-alpha-D-ribose 1-diphosphate. ATP + D-Ribose 5-phosphate <=> AMP + 5-Phospho-alpha-D-ribose 1-diphosphate (R01049, EC 2.7.6.1). Catalysed by ribose-phosphate pyrophosphokinase: ABRZ00_07900.
  2-Oxoglutarate <=> L-Glutamate. L-Glutamate + NADP+ + H2O <=> 2-Oxoglutarate + Ammonia + NADPH + H+ (R00248, EC 1.4.1.3). Catalysed by glutamate dehydrogenase (NAD(P)+): ABRZ00_03840.
  Pyruvate => Acetyl-CoA. Pyruvate + CoA + NAD+ <=> Acetyl-CoA + CO2 + NADH + H+ (R00209, EC 1.2.1.104). Catalysed by pyruvate dehydrogenase E1 component: aceE (ABRZ00_12350); dihydrolipoyl dehydrogenase: lpdA, ABRZ00_12380; pyruvate dehydrogenase E2 component (dihydrolipoyllysine-residue acetyltransferase): aceF (ABRZ00_12345).
  (S)-3-Hydroxybutanoyl-CoA <=> Acetoacetyl-CoA. (S)-3-Hydroxybutanoyl-CoA + NADP+ <=> Acetoacetyl-CoA + NADPH + H+ (R01976, EC 1.1.1.157). Catalysed by 3-hydroxybutyryl-CoA dehydrogenase: ABRZ00_04875.
  2-Oxoglutarate => Succinyl-CoA. 2-Oxoglutarate + CoA + NAD+ <=> Succinyl-CoA + CO2 + NADH + H+ (R08549, EC 1.2.1.105). Catalysed by 2-oxoglutarate dehydrogenase E1 component: ABRZ00_09720; dihydrolipoyl dehydrogenase: lpdA, ABRZ00_12380; 2-oxoglutarate dehydrogenase E2 component (dihydrolipoamide succinyltransferase): odhB.
  alpha-D-Glucose 6-phosphate <=> beta-D-Fructose 6-phosphate (R02740, EC 5.3.1.9). Catalysed by glucose-6-phosphate isomerase: pgi.
  L-Serine => Ammonia + Pyruvate. L-Serine <=> Pyruvate + Ammonia (R00220, EC 4.3.1.17, 4.3.1.19). Catalysed by L-serine dehydratase: ABRZ00_02935; threonine dehydratase: ilvA (ABRZ00_03530).
  D-Gluconic acid => 6-Phospho-D-gluconate. ATP + D-Gluconic acid <=> ADP + 6-Phospho-D-gluconate (R01737, EC 2.7.1.12). Catalysed by gluconokinase: ABRZ00_04935.
  Formaldehyde => Formate. S-Formylglutathione + H2O <=> Formate + Glutathione (R00527, EC 3.1.2.12). Catalysed by S-formylglutathione hydrolase: fghA (ABRZ00_08045).
  Formaldehyde => Formate. S-(Hydroxymethyl)glutathione + NAD+ <=> S-Formylglutathione + NADH + H+ (R06983, EC 1.1.1.284). Catalysed by S-(hydroxymethyl)glutathione dehydrogenase / alcohol dehydrogenase: ABRZ00_08040.

## Modules complete in this genome
  Serine biosynthesis, glycerate-3P => serine (M00020)
  Cysteine biosynthesis, serine => cysteine (M00021)
  Citrate cycle, first carbon oxidation, oxaloacetate => 2-oxoglutarate (M00010)
  Citrate cycle, second carbon oxidation, 2-oxoglutarate => oxaloacetate (M00011)
  Glyoxylate cycle (M00012)
  Glycolysis, core module involving three-carbon compounds (M00002)
  PRPP biosynthesis, ribose-5P => PRPP (M00005)
  Pentose phosphate pathway, non-oxidative phase, fructose-6P => ribose-5P (M00007)
  Citrate cycle (TCA cycle, Krebs cycle) (M00009)
  Glycine cleavage system (M00621)
  Phosphate acetyltransferase-acetate kinase pathway, acetyl-CoA => acetate (M00579)
  CAM (Crassulacean acid metabolism), dark (M00168)
  Pyruvate oxidation, pyruvate => acetyl-CoA (M00307)
  Methylcitrate cycle (M00982)
